AGORA2 Campylobacter jejuni subsp jejuni 1798: Glutamate metabolism
Organism: Campylobacter jejuni subsp jejuni 1798
9 reactions and 13 genes.

- D-Glutamate ⇌ 5-Oxo-D-proline + Water in the cytosol. D-Glutamate hydro-lyase (cyclizing), encoded by CJE75_RS04525.
- D-Glutamate ⇌ L-glutamate in the cytosol. glutamate racemase (EC 5.1.1.3), encoded by (CJE75_RS02165 or WP_002894717.1) or (CJE75_RS03950 or WP_002926112.1).
- 2-Oxoglutarate + L-alanine ⇌ L-glutamate + Pyruvate in the cytosol. L-Alanine Transaminase (EC 2.6.1.2), no gene assigned.
- ATP + L-glutamate + proton ⇌ ADP + L-Glutamyl 1-phosphate in the cytosol. ATP:L-glutamate 1-phosphotransferase, encoded by CJE75_RS05705 or WP_002855324.1.
- ATP + L-glutamate + Ammonium → ADP + L-glutamine + proton + hydrogenphosphate in the cytosol. Glutamine Synthetase (EC 6.3.1.2), encoded by CJE75_RS02885.
- 2 L-glutamate + Nicotinamide adenine dinucleotide phosphate ⇌ 2-Oxoglutarate + L-glutamine + proton + Nicotinamide adenine dinucleotide phosphate - reduced in the cytosol. L-Glutamate:NADP+ oxidoreductase (transaminating) (EC 1.4.1.13), encoded by CJE75_RS05260 and CJE75_RS05265.
- L-glutamate + proton → 4-Aminobutanoate + Carbon dioxide in the cytosol. Glutamate Decarboxylase (EC 4.1.1.15), encoded by WP_032599057.1 or CJE75_RS01635.
- 1-Pyrroline-5-carboxylate + 2 Water + Nicotinamide adenine dinucleotide → L-glutamate + proton + Nicotinamide adenine dinucleotide - reduced in the cytosol. 1-pyrroline-5-carboxylate dehydrogenase (EC 1.5.1.12), encoded by CJE75_RS05610.
- L-Glutamate 5-semialdehyde + Water + Nicotinamide adenine dinucleotide → L-glutamate + 2 proton + Nicotinamide adenine dinucleotide - reduced in the cytosol. 1-pyrroline-5-carboxylate dehydrogenase (EC 1.5.1.12), encoded by CJE75_RS05610.

Genes: CJE75_RS05705, WP_002855324.1, CJE75_RS02885, WP_032599057.1, CJE75_RS01635, CJE75_RS04525, CJE75_RS05260, CJE75_RS05265, CJE75_RS02165, WP_002894717.1, CJE75_RS03950, WP_002926112.1, CJE75_RS05610